EMBL GEMs Alloprevotella tannerae ATCC 51259: Pentose phosphate pathway
Organism: Alloprevotella tannerae ATCC 51259
7 reactions and 5 genes.
The model file names no subsystems; reactions are grouped by the subsystem or pathway that their identifiers have in BiGG, VMH, KEGG or MetaCyc, so a group may be only a fragment of its pathway.

1. Glucose 6 phosphate isomerase, EC 5.3.1.9
   D-Glucose 6-phosphate <-> Beta D glucose 6 phosphate  (cytosol)
   Genes: GCWU000325_RS02965

2. Ribose-5-phosphate isomerase, EC 5.3.1.6
   Alpha-D-Ribose 5-phosphate <-> D-Ribulose 5-phosphate  (cytosol)
   Genes: rpiB

3. Ribulose 5-phosphate 3-epimerase, EC 5.1.3.1
   D-Ribulose 5-phosphate <-> D-Xylulose 5-phosphate  (cytosol)
   Genes: rpe

4. Transketolase, EC 2.2.1.1
   Alpha-D-Ribose 5-phosphate + D-Xylulose 5-phosphate <-> Glyceraldehyde 3-phosphate + Sedoheptulose 7-phosphate  (cytosol)
   Genes: WP_040599451.1

5. Transketolase, EC 2.2.1.1
   D-Erythrose 4-phosphate + D-Xylulose 5-phosphate <-> D-Fructose 6-phosphate + Glyceraldehyde 3-phosphate  (cytosol)
   Genes: WP_040599451.1

6. Phosphofructokinase (s7p), EC 2.7.1.11
   ATP + Sedoheptulose 7-phosphate -> ADP + H+ + Sedoheptulose 1,7-bisphosphate  (cytosol)
   Genes: pfkA

7. Sedoheptulose 1,7-bisphosphate D-glyceraldehyde-3-phosphate-lyase, EC 4.1.2.13
   Sedoheptulose 1,7-bisphosphate <-> Dihydroxyacetone phosphate + D-Erythrose 4-phosphate  (cytosol)

Genes: GCWU000325_RS02965, pfkA, rpe, rpiB, WP_040599451.1